One subsystem of GCA_029023865.1 (dienerlab/2026_strain_course), a genome-scale metabolic model of an organism or community that the file does not name: 3 reactions and 1 gene.

- S-Adenosyl-L-methionine + Demethylphylloquinone -> H+ + S-Adenosyl-homocysteine + Vitamin K1 in the cytosol. rxn04674 (EC 2.1.1.163), encoded by CP118969_1_752.
- S-Adenosyl-L-methionine + 2-Demethylmenaquinol 8 -> H+ + S-Adenosyl-homocysteine + Menaquinol 8 in the cytosol. S-adenosylmethione:2-demthylmenaquinole methyltransferase (menaquinone 8) (EC 2.1.1.163), encoded by CP118969_1_752.
- S-Adenosyl-L-methionine + 2-[(2E,6E,10E,14E,18E)-3,7,11,15,19,23-hexamethyltetracosa-2,6,10,14,18,22-hexaen-1-yl]naphthalene-1,4-diol -> H+ + S-Adenosyl-homocysteine + Menaquinol6 in the cytosol. RXN-9220 (EC 2.1.1.163), encoded by CP118969_1_752.

Subsystem: menaquinol-8 biosynthesis